# Microbial metabolism in diverse environments - Corynebacterium glutamicum AR1 (part 1 of 2)
KEGG pathway cgq01120
Organism: Corynebacterium glutamicum AR1 (Prokaryotes > Bacteria > Actinomycetota > Corynebacterium)
Genes are placed on KEGG's reference pathway by orthology. The organism may not use every step.
Only part of this genome's gene assignments is listed here.
Class: Pathway map

Pentose phosphate pathway (Pentose phosphate cycle) (module M00004, complete in this genome)
1) beta-D-Glucose 6-phosphate <=> D-Glucono-1,5-lactone 6-phosphate. beta-D-Glucose 6-phosphate + NADP+ <=> D-Glucono-1,5-lactone 6-phosphate + NADPH + H+ (R02736, EC 1.1.1.363, 1.1.1.49). Catalysed by glucose-6-phosphate 1-dehydrogenase: CGLAR1_08260. Alternatively: beta-D-Glucose 6-phosphate + NAD+ <=> D-Glucono-1,5-lactone 6-phosphate + NADH + H+ (R10907, EC 1.1.1.363). Catalysed by glucose-6-phosphate 1-dehydrogenase: CGLAR1_08260.
2) D-Glucono-1,5-lactone 6-phosphate <=> 6-Phospho-D-gluconate. D-Glucono-1,5-lactone 6-phosphate + H2O <=> 6-Phospho-D-gluconate (R02035, EC 3.1.1.31). Catalysed by 6-phosphogluconolactonase: CGLAR1_08270.
3) 6-Phospho-D-gluconate <=> D-Ribulose 5-phosphate. 6-Phospho-D-gluconate + NADP+ <=> D-Ribulose 5-phosphate + CO2 + NADPH + H+ (R01528, EC 1.1.1.44). Catalysed by 6-phosphogluconate dehydrogenase: CGLAR1_07660. Alternatively: 6-Phospho-D-gluconate + NAD+ <=> D-Ribulose 5-phosphate + CO2 + NADH + H+ (R10221, EC 1.1.1.343). Catalysed by 6-phosphogluconate dehydrogenase: CGLAR1_07660.
4) D-Ribulose 5-phosphate <=> D-Xylulose 5-phosphate (R01529, EC 5.1.3.1). Catalysed by ribulose-phosphate 3-epimerase: CGLAR1_08360.
5) From the product of step 3: D-Ribulose 5-phosphate <=> D-Ribose 5-phosphate. D-Ribose 5-phosphate <=> D-Ribulose 5-phosphate (R01056, EC 5.3.1.6). Catalysed by ribose 5-phosphate isomerase B: CGLAR1_11460.
6) D-Ribose 5-phosphate + D-Xylulose 5-phosphate <=> Sedoheptulose 7-phosphate + D-Glyceraldehyde 3-phosphate. Sedoheptulose 7-phosphate + D-Glyceraldehyde 3-phosphate <=> D-Ribose 5-phosphate + D-Xylulose 5-phosphate (R01641, EC 2.2.1.1). Catalysed by transketolase: CGLAR1_08250.
7) Sedoheptulose 7-phosphate + D-Glyceraldehyde 3-phosphate <=> D-Erythrose 4-phosphate + D-Fructose 6-phosphate (R08575, EC 2.2.1.2). Catalysed by transaldolase: CGLAR1_08255.
8) D-Erythrose 4-phosphate + D-Xylulose 5-phosphate <=> D-Fructose 6-phosphate + D-Glyceraldehyde 3-phosphate. D-Fructose 6-phosphate + D-Glyceraldehyde 3-phosphate <=> D-Erythrose 4-phosphate + D-Xylulose 5-phosphate (R01067, EC 2.2.1.1). Catalysed by transketolase: CGLAR1_08250.
9) D-Fructose 6-phosphate <=> alpha-D-Glucose 6-phosphate. alpha-D-Glucose 6-phosphate <=> D-Fructose 6-phosphate (R13199, EC 5.3.1.9). Catalysed by glucose-6-phosphate isomerase: CGLAR1_04680.
10) alpha-D-Glucose 6-phosphate <=> beta-D-Glucose 6-phosphate (R02739, EC 5.1.3.15, 5.3.1.9). Catalysed by glucose-6-phosphate 1-epimerase: CGLAR1_10995; glucose-6-phosphate isomerase: CGLAR1_04680.

Benzoate degradation, benzoate => catechol / methylbenzoate => methylcatechol (module M00551, complete in this genome)
1) Benzoate <=> (1R,6S)-1,6-Dihydroxycyclohexa-2,4-diene-1-carboxylate. Benzoate + NADH + H+ + Oxygen <=> (1R,6S)-1,6-Dihydroxycyclohexa-2,4-diene-1-carboxylate + NAD+ (R05621, EC 1.14.12.10). Catalysed by benzoate/toluate 1,2-dioxygenase subunit alpha: CGLAR1_11360; benzoate/toluate 1,2-dioxygenase subunit beta: CGLAR1_11365.
2) (1R,6S)-1,6-Dihydroxycyclohexa-2,4-diene-1-carboxylate <=> Catechol. (1R,6S)-1,6-Dihydroxycyclohexa-2,4-diene-1-carboxylate + NAD+ <=> Catechol + NADH + CO2 + H+ (R00813, EC 1.3.1.25). Catalysed by dihydroxycyclohexadiene carboxylate dehydrogenase: benD (CGLAR1_11375).
3) New starting compound: Toluate <=> cis-1,2-Dihydroxy-4-methylcyclohexa-3,5-diene-1-carboxylate. Toluate + Oxygen + NADH + H+ <=> cis-1,2-Dihydroxy-4-methylcyclohexa-3,5-diene-1-carboxylate + NAD+ (R05290, EC 1.14.12.-). Catalysed by benzoate/toluate 1,2-dioxygenase subunit alpha: CGLAR1_11360; benzoate/toluate 1,2-dioxygenase subunit beta: CGLAR1_11365.
4) cis-1,2-Dihydroxy-4-methylcyclohexa-3,5-diene-1-carboxylate <=> 4-Methylcatechol. cis-1,2-Dihydroxy-4-methylcyclohexa-3,5-diene-1-carboxylate + NAD+ <=> 4-Methylcatechol + CO2 + NADH + H+ (R05292, EC 1.3.1.67). Catalysed by dihydroxycyclohexadiene carboxylate dehydrogenase: benD.
5) New starting compound: o-Toluate <=> 1,2-Dihydroxy-6-methylcyclohexa-3,5-dienecarboxylate. o-Toluate + Oxygen + NADH + H+ <=> 1,2-Dihydroxy-6-methylcyclohexa-3,5-dienecarboxylate + NAD+ (R05428, EC 1.14.12.-). Catalysed by benzoate/toluate 1,2-dioxygenase subunit alpha: CGLAR1_11360; benzoate/toluate 1,2-dioxygenase subunit beta: CGLAR1_11365.
6) 1,2-Dihydroxy-6-methylcyclohexa-3,5-dienecarboxylate <=> 2,3-Dihydroxytoluene. 1,2-Dihydroxy-6-methylcyclohexa-3,5-dienecarboxylate + NAD+ <=> 2,3-Dihydroxytoluene + NADH + CO2 + H+ (R05314, EC 1.3.1.68). Catalysed by dihydroxycyclohexadiene carboxylate dehydrogenase: benD.
7) New starting compound: m-Methylbenzoate <=> 1,6-Dihydroxy-5-methylcyclohexa-2,4-dienecarboxylate. m-Methylbenzoate + NADH + Oxygen + H+ <=> 1,6-Dihydroxy-5-methylcyclohexa-2,4-dienecarboxylate + NAD+ (R05665, EC 1.14.12.-). Catalysed by benzoate/toluate 1,2-dioxygenase subunit alpha: CGLAR1_11360; benzoate/toluate 1,2-dioxygenase subunit beta: CGLAR1_11365.
8) 1,6-Dihydroxy-5-methylcyclohexa-2,4-dienecarboxylate <=> 2,3-Dihydroxytoluene. 1,6-Dihydroxy-5-methylcyclohexa-2,4-dienecarboxylate + NAD+ <=> 2,3-Dihydroxytoluene + CO2 + NADH + H+ (R05309, EC 1.3.1.-). Catalysed by dihydroxycyclohexadiene carboxylate dehydrogenase: benD.

Methylcitrate cycle (module M00982, complete in this genome)
1) Oxaloacetate + Propanoyl-CoA <=> 2-Methylcitrate. 2-Methylcitrate + CoA <=> Propanoyl-CoA + Oxaloacetate + H2O (R00931, EC 2.3.3.5). Catalysed by 2-methylcitrate synthase: CGLAR1_03745, CGLAR1_03930.
2) 2-Methylcitrate <=> 2-Methyl-trans-aconitate. Reaction R11263.
3) 2-Methyl-trans-aconitate <=> (Z)-But-2-ene-1,2,3-tricarboxylate. Reaction R11264.
Alternative to steps 2-3: 2-Methylcitrate <=> (Z)-But-2-ene-1,2,3-tricarboxylate. 2-Methylcitrate <=> (Z)-But-2-ene-1,2,3-tricarboxylate + H2O (R04424, EC 4.2.1.79). Catalysed by 2-methylcitrate dehydratase: CGLAR1_03735, CGLAR1_03920.
4) (Z)-But-2-ene-1,2,3-tricarboxylate <=> (2S,3R)-3-Hydroxybutane-1,2,3-tricarboxylate. (2S,3R)-3-Hydroxybutane-1,2,3-tricarboxylate <=> (Z)-But-2-ene-1,2,3-tricarboxylate + H2O (R04425, EC 4.2.1.99). Catalysed by aconitate hydratase A / 2-methylisocitrate dehydratase: acnA (CGLAR1_08105).
5) (2S,3R)-3-Hydroxybutane-1,2,3-tricarboxylate <=> Succinate. (2S,3R)-3-Hydroxybutane-1,2,3-tricarboxylate <=> Pyruvate + Succinate (R00409, EC 4.1.3.30). Catalysed by isocitrate/methylisocitrate lyase: CGLAR1_11005; methylisocitrate lyase: CGLAR1_03740, CGLAR1_03925.
6) Succinate <=> Fumarate. Quinone + Succinate <=> Hydroquinone + Fumarate (R02164, EC 1.3.5.1). Catalysed by succinate dehydrogenase flavoprotein subunit: sdhA (CGLAR1_02255); succinate dehydrogenase iron-sulfur subunit: CGLAR1_02260; succinate dehydrogenase cytochrome b subunit: CGLAR1_02250.
7) Fumarate <=> (S)-Malate. (S)-Malate <=> Fumarate + H2O (R01082, EC 4.2.1.2). Catalysed by fumarate hydratase, class II: aspA (CGLAR1_05415).
8) (S)-Malate <=> Oxaloacetate. (S)-Malate + NAD+ <=> Oxaloacetate + NADH + H+ (R00342, EC 1.1.1.37). Catalysed by malate dehydrogenase: CGLAR1_11245. Alternatively: (S)-Malate + Quinone <=> Oxaloacetate + Hydroquinone (R00361, EC 1.1.5.4). Catalysed by malate dehydrogenase (quinone): CGLAR1_09295.

Catechol ortho-cleavage, catechol => 3-oxoadipate (module M00568, complete in this genome)
1) Catechol <=> cis,cis-Muconate. Catechol + Oxygen <=> cis,cis-Muconate (R00817, EC 1.13.11.1). Catalysed by catechol 1,2-dioxygenase: CGLAR1_11355.
2) cis,cis-Muconate <=> (S)-5-Oxo-2,5-dihydrofuran-2-acetate (R06989, EC 5.5.1.1). Catalysed by muconate cycloisomerase: CGLAR1_11350.
3) (S)-5-Oxo-2,5-dihydrofuran-2-acetate <=> 2-Oxo-2,3-dihydrofuran-5-acetate (R06990, EC 5.3.3.4). Catalysed by muconolactone D-isomerase: CGLAR1_11345.
4) 2-Oxo-2,3-dihydrofuran-5-acetate <=> 3-Oxoadipate. 2-Oxo-2,3-dihydrofuran-5-acetate + H2O <=> 3-Oxoadipate (R02991, EC 3.1.1.24). Catalysed by 3-oxoadipate enol-lactonase: CGLAR1_11310.

Phosphate acetyltransferase-acetate kinase pathway, acetyl-CoA => acetate (module M00579, complete in this genome)
1) Acetyl-CoA <=> Acetyl phosphate. Acetyl-CoA + Orthophosphate <=> CoA + Acetyl phosphate (R00230, EC 2.3.1.8). Catalysed by phosphate acetyltransferase: CGLAR1_13230.
2) Acetyl phosphate <=> Acetate. ATP + Acetate <=> ADP + Acetyl phosphate (R00315, EC 2.7.2.1). Catalysed by acetate kinase: CGLAR1_13225.

Reductive pentose phosphate cycle (Calvin cycle) (module M00165, partly present)
1) CO2 + D-Ribulose 1,5-bisphosphate <=> 3-Phospho-D-glycerate. Reaction R00024.
2) 3-Phospho-D-glycerate <=> 3-Phospho-D-glyceroyl phosphate. ATP + 3-Phospho-D-glycerate <=> ADP + 3-Phospho-D-glyceroyl phosphate (R01512, EC 2.7.2.3). Catalysed by phosphoglycerate kinase: pgk (CGLAR1_08305).
3) 3-Phospho-D-glyceroyl phosphate <=> D-Glyceraldehyde 3-phosphate. D-Glyceraldehyde 3-phosphate + Orthophosphate + NAD+ <=> 3-Phospho-D-glyceroyl phosphate + NADH + H+ (R01061, EC 1.2.1.12). Catalysed by glyceraldehyde 3-phosphate dehydrogenase (phosphorylating): CGLAR1_05100, CGLAR1_08310.
4) D-Glyceraldehyde 3-phosphate <=> Glycerone phosphate (R01015, EC 5.3.1.1). Catalysed by triosephosphate isomerase (TIM): CGLAR1_08300.
5) D-Glyceraldehyde 3-phosphate + Glycerone phosphate <=> D-Fructose 1,6-bisphosphate. D-Fructose 1,6-bisphosphate <=> Glycerone phosphate + D-Glyceraldehyde 3-phosphate (R01068, EC 4.1.2.13). Catalysed by fructose-bisphosphate aldolase, class II: CGLAR1_13285.
6) D-Fructose 1,6-bisphosphate <=> D-Fructose 6-phosphate. D-Fructose 1,6-bisphosphate + H2O <=> D-Fructose 6-phosphate + Orthophosphate (R00762, EC 3.1.3.11). Catalysed by fructose-1,6-bisphosphatase II: glpX (CGLAR1_05460).
7) D-Fructose 6-phosphate + D-Glyceraldehyde 3-phosphate <=> D-Erythrose 4-phosphate + D-Xylulose 5-phosphate. Reaction R01067 (CGLAR1_08250), as in step 8 of module M00004.
8) D-Erythrose 4-phosphate + Glycerone phosphate <=> Sedoheptulose 1,7-bisphosphate. Sedoheptulose 1,7-bisphosphate <=> Glycerone phosphate + D-Erythrose 4-phosphate (R01829, EC 4.1.2.13). Catalysed by fructose-bisphosphate aldolase, class II: CGLAR1_13285.
9) From the product of step 7: D-Erythrose 4-phosphate + D-Fructose 6-phosphate <=> Sedoheptulose 7-phosphate + D-Glyceraldehyde 3-phosphate. Reaction R08575 (CGLAR1_08255), as in step 7 of module M00004.
10) From the product of step 8: Sedoheptulose 1,7-bisphosphate <=> Sedoheptulose 7-phosphate. Reaction R01845.
11) Sedoheptulose 7-phosphate + D-Glyceraldehyde 3-phosphate <=> D-Ribose 5-phosphate + D-Xylulose 5-phosphate. Reaction R01641 (CGLAR1_08250), as in step 6 of module M00004.
12) D-Ribose 5-phosphate <=> D-Ribulose 5-phosphate. Reaction R01056 (CGLAR1_11460), as in step 5 of module M00004.
13) From the product of step 11: D-Xylulose 5-phosphate <=> D-Ribulose 5-phosphate. Reaction R01529 (CGLAR1_08360), as in step 4 of module M00004.
14) D-Ribulose 5-phosphate <=> D-Ribulose 1,5-bisphosphate. Reaction R01523.

Reductive citrate cycle (Arnon-Buchanan cycle) (module M00173, partly present)
1) Acetyl-CoA <=> Pyruvate. Reaction R01196 or R10866.
2) Pyruvate <=> Phosphoenolpyruvate. ATP + Pyruvate + H2O <=> AMP + Phosphoenolpyruvate + Orthophosphate (R00199, EC 2.7.9.2). Catalysed by pyruvate, water dikinase: CGLAR1_03235, CGLAR1_03240.
3) Phosphoenolpyruvate <=> Oxaloacetate. Orthophosphate + Oxaloacetate <=> H2O + Phosphoenolpyruvate + CO2 (R00345, EC 4.1.1.31). Catalysed by phosphoenolpyruvate carboxylase: CGLAR1_08295.
Alternative to steps 2-3: Pyruvate <=> Oxaloacetate. ATP + Pyruvate + HCO3- <=> ADP + Orthophosphate + Oxaloacetate (R00344, EC 6.4.1.1). Catalysed by pyruvate carboxylase: CGLAR1_03895.
4) Oxaloacetate <=> (S)-Malate. Reaction R00342 (CGLAR1_11245), as in step 8 of module M00982.
5) (S)-Malate <=> Fumarate. Reaction R01082 (aspA), as in step 7 of module M00982.
6) Fumarate <=> Succinate. Reaction R02164 (sdhA, CGLAR1_02260, CGLAR1_02250), as in step 6 of module M00982.
7) Succinate <=> Succinyl-CoA. ATP + Succinate + CoA <=> ADP + Orthophosphate + Succinyl-CoA (R00405, EC 6.2.1.5). Catalysed by succinyl-CoA synthetase alpha subunit: CGLAR1_12185; succinyl-CoA synthetase beta subunit: CGLAR1_12190.
8) Succinyl-CoA <=> 2-Oxoglutarate. Reaction R01197.
9) 2-Oxoglutarate <=> Isocitrate. Isocitrate + NADP+ <=> 2-Oxoglutarate + CO2 + NADPH + H+ (R00267, EC 1.1.1.42). Catalysed by isocitrate dehydrogenase: CGLAR1_03770.
10) Isocitrate <=> cis-Aconitate. Isocitrate <=> cis-Aconitate + H2O (R01900, EC 4.2.1.3). Catalysed by aconitate hydratase: acnA.
11) cis-Aconitate <=> Citrate. Citrate <=> cis-Aconitate + H2O (R01325, EC 4.2.1.3). Catalysed by aconitate hydratase: acnA.
12) Citrate <=> (3S)-Citryl-CoA. Reaction R01322.
13) (3S)-Citryl-CoA <=> Oxaloacetate + Acetyl-CoA. Reaction R00354.

Assimilatory sulfate reduction, sulfate => H2S (module M00176, partly present)
1) Sulfate <=> Adenylyl sulfate. ATP + Sulfate <=> Diphosphate + Adenylyl sulfate (R00529, EC 2.7.7.4). Catalysed by sulfate adenylyltransferase subunit 1: CGLAR1_13475; sulfate adenylyltransferase subunit 2: CGLAR1_13480.
2) Adenylyl sulfate <=> 3'-Phosphoadenylyl sulfate. Reaction R00509.
3) 3'-Phosphoadenylyl sulfate <=> Sulfite. Thioredoxin + 3'-Phosphoadenylyl sulfate <=> Thioredoxin disulfide + Sulfite + Adenosine 3',5'-bisphosphate (R02021, EC 1.8.4.8). Catalysed by phosphoadenosine phosphosulfate reductase: CGLAR1_13485.
4) Sulfite <=> Hydrogen sulfide. Hydrogen sulfide + 6 Oxidized ferredoxin + 3 H2O <=> Sulfite + 6 Reduced ferredoxin + 6 H+ (R00859, EC 1.8.7.1). Catalysed by sulfite reductase (ferredoxin): CGLAR1_13490.

Dissimilatory nitrate reduction, nitrate => ammonia (module M00530, partly present)
1) Nitrate <=> Nitrite. Nitrite + Acceptor + H2O <=> Nitrate + Reduced acceptor (R00798, EC 1.7.99.-). Catalysed by nitrate reductase / nitrite oxidoreductase, alpha subunit: CGLAR1_06320; nitrate reductase / nitrite oxidoreductase, beta subunit: narY (CGLAR1_06315); nitrate reductase gamma subunit: CGLAR1_06305. Alternatively: Nitrate + Hydroquinone <=> Nitrite + Quinone + H2O (R09497, EC 1.7.5.1). Catalysed by nitrate reductase / nitrite oxidoreductase, alpha subunit: CGLAR1_06320; nitrate reductase / nitrite oxidoreductase, beta subunit: narY; nitrate reductase gamma subunit: CGLAR1_06305.
2) Nitrite <=> Ammonia. Reaction R00787 or R05712.

Further reactions
Acetyl-CoA <=> Malonyl-CoA. ATP + Acetyl-CoA + HCO3- <=> ADP + Orthophosphate + Malonyl-CoA (R00742, EC 6.4.1.2). Catalysed by acetyl-CoA/propionyl-CoA/long-chain acyl-CoA carboxylase, biotin carboxylase, biotin carboxyl carrier protein: CGLAR1_03950.
Propanoyl-CoA <=> (S)-Methylmalonyl-CoA. ATP + Propanoyl-CoA + HCO3- <=> ADP + Orthophosphate + (S)-Methylmalonyl-CoA (R01859, EC 6.4.1.3). Catalysed by acetyl-CoA/propionyl-CoA/long-chain acyl-CoA carboxylase, biotin carboxylase, biotin carboxyl carrier protein: CGLAR1_03950; propionyl-CoA/long-chain acyl-CoA carboxylase carboxyl transferase subunit: CGLAR1_03985, CGLAR1_03990; acyl-CoA carboxylase epsilon subunit: CGLAR1_03980.
(S)-Methylmalonyl-CoA <=> (R)-Methylmalonyl-CoA. (R)-Methylmalonyl-CoA <=> (S)-Methylmalonyl-CoA (R02765, EC 5.1.99.1). Catalysed by methylmalonyl-CoA/ethylmalonyl-CoA epimerase: CGLAR1_06450.
(R)-Methylmalonyl-CoA <=> Succinyl-CoA (R00833, EC 5.4.99.2). Catalysed by methylmalonyl-CoA mutase: CGLAR1_08050, CGLAR1_08055.
Acetoacetyl-CoA <=> Acetyl-CoA. 2 Acetyl-CoA <=> CoA + Acetoacetyl-CoA (R00238, EC 2.3.1.9). Catalysed by acetyl-CoA C-acetyltransferase: CGLAR1_06190, CGLAR1_11305.
Catechol <=> 2-Hydroxymuconate semialdehyde. Catechol + Oxygen <=> 2-Hydroxymuconate semialdehyde (R00816, EC 1.13.11.2). Catalysed by catechol 2,3-dioxygenase: CGLAR1_09700.
4-Methylcatechol <=> 2-Hydroxy-5-methyl-cis,cis-muconic semialdehyde. 4-Methylcatechol + Oxygen <=> 2-Hydroxy-5-methyl-cis,cis-muconic semialdehyde (R05295, EC 1.13.11.2). Catalysed by catechol 2,3-dioxygenase: CGLAR1_09700.
(2S)-Ethylmalonyl-CoA <=> (2R)-Ethylmalonyl-CoA (R09979, EC 5.1.99.1). Catalysed by methylmalonyl-CoA/ethylmalonyl-CoA epimerase: CGLAR1_06450.
Oxaloacetate + Acetyl-CoA <=> Citrate. Citrate + CoA <=> Acetyl-CoA + H2O + Oxaloacetate (R00351, EC 2.3.3.1, 2.3.3.5). Catalysed by citrate synthase: CGLAR1_04560; 2-methylcitrate synthase: CGLAR1_03745, CGLAR1_03930.
Isocitrate <=> Oxalosuccinate. Isocitrate + NADP+ <=> Oxalosuccinate + NADPH + H+ (R01899, EC 1.1.1.42). Catalysed by isocitrate dehydrogenase: CGLAR1_03770.
Oxalosuccinate <=> 2-Oxoglutarate. Oxalosuccinate <=> 2-Oxoglutarate + CO2 (R00268, EC 1.1.1.42). Catalysed by isocitrate dehydrogenase: CGLAR1_03770.
2-Oxoglutarate <=> L-Glutamate. L-Glutamate + NADP+ + H2O <=> 2-Oxoglutarate + Ammonia + NADPH + H+ (R00248, EC 1.4.1.13, 1.4.1.4). Catalysed by glutamate dehydrogenase (NADP+): CGLAR1_09660; glutamate synthase (NADPH) small chain: gltD (CGLAR1_01220).
5-Aminopentanoate <=> 5-Oxopentanoate. 5-Aminopentanoate + 2-Oxoglutarate <=> 5-Oxopentanoate + L-Glutamate (R02274, EC 2.6.1.48). Catalysed by 4-aminobutyrate aminotransferase / (S)-3-amino-2-methylpropionate transaminase / 5-aminovalerate transaminase: CGLAR1_02830.
5-Oxopentanoate <=> Glutarate. 5-Oxopentanoate + NAD+ + H2O <=> Glutarate + NADH + H+ (R02401, EC 1.2.1.20). Catalysed by succinate-semialdehyde dehydrogenase / glutarate-semialdehyde dehydrogenase: CGLAR1_00530, CGLAR1_02835, gabD2 (CGLAR1_13020).
Glutaryl-CoA <=> Crotonoyl-CoA. Glutaryl-CoA + Electron-transferring flavoprotein <=> Crotonoyl-CoA + Reduced electron-transferring flavoprotein + CO2 (R02488, EC 1.3.8.6). Catalysed by glutaryl-CoA dehydrogenase: CGLAR1_01745.
Glycine <=> L-Serine. 5,10-Methylenetetrahydrofolate + Glycine + H2O <=> Tetrahydrofolate + L-Serine (R00945, EC 2.1.2.1). Catalysed by glycine hydroxymethyltransferase: CGLAR1_05355.
D-Glycerate <=> 2-Phospho-D-glycerate. D-Glycerate + ATP <=> 2-Phospho-D-glycerate + ADP (R08572, EC 2.7.1.165). Catalysed by glycerate 2-kinase: CGLAR1_09665.
2-Phospho-D-glycerate <=> Phosphoenolpyruvate. 2-Phospho-D-glycerate <=> Phosphoenolpyruvate + H2O (R00658, EC 4.2.1.11). Catalysed by enolase 1/2/3: eno (CGLAR1_05265).
trans-Cinnamate <=> cis-3-(3-Carboxyethenyl)-3,5-cyclohexadiene-1,2-diol. trans-Cinnamate + Oxygen + NADH + H+ <=> cis-3-(3-Carboxyethenyl)-3,5-cyclohexadiene-1,2-diol + NAD+ (R06783, EC 1.14.12.19). Catalysed by 3-phenylpropionate/trans-cinnamate dioxygenase ferredoxin reductase component: CGLAR1_03220, CGLAR1_13000.
Phenylacetic acid <=> Phenylacetyl-CoA. ATP + Phenylacetic acid + CoA <=> AMP + Diphosphate + Phenylacetyl-CoA (R02539, EC 6.2.1.30). Catalysed by phenylacetate-CoA ligase: CGLAR1_03135.
Phenylacetyl-CoA <=> 2-(1,2-Epoxy-1,2-dihydrophenyl)acetyl-CoA. Phenylacetyl-CoA + Oxygen + NADPH + H+ <=> 2-(1,2-Epoxy-1,2-dihydrophenyl)acetyl-CoA + H2O + NADP+ (R09838, EC 1.14.13.149). Catalysed by ring-1,2-phenylacetyl-CoA epoxidase subunit PaaA: CGLAR1_03150; ring-1,2-phenylacetyl-CoA epoxidase subunit PaaB: CGLAR1_03155; ring-1,2-phenylacetyl-CoA epoxidase subunit PaaC: CGLAR1_03160; ring-1,2-phenylacetyl-CoA epoxidase subunit PaaD: CGLAR1_03165.
2-Oxepin-2(3H)-ylideneacetyl-CoA <=> 3-Oxo-5,6-dehydrosuberyl-CoA semialdehyde. 2-Oxepin-2(3H)-ylideneacetyl-CoA + H2O <=> 3-Oxo-5,6-dehydrosuberyl-CoA semialdehyde (R09836, EC 3.3.2.12). Catalysed by oxepin-CoA hydrolase / 3-oxo-5,6-dehydrosuberyl-CoA semialdehyde dehydrogenase: CGLAR1_03200.
3-Oxo-5,6-dehydrosuberyl-CoA semialdehyde <=> 3-Oxo-5,6-dehydrosuberyl-CoA. 3-Oxo-5,6-dehydrosuberyl-CoA semialdehyde + NADP+ + H2O <=> 3-Oxo-5,6-dehydrosuberyl-CoA + NADPH + H+ (R09820, EC 1.2.1.91). Catalysed by oxepin-CoA hydrolase / 3-oxo-5,6-dehydrosuberyl-CoA semialdehyde dehydrogenase: CGLAR1_03200.
(3S)-3-Hydroxyadipyl-CoA <=> 3-Oxoadipyl-CoA. (3S)-3-Hydroxyadipyl-CoA + NAD+ <=> 3-Oxoadipyl-CoA + NADH + H+ (R06941, EC 1.1.1.157). Catalysed by 3-hydroxybutyryl-CoA dehydrogenase: CGLAR1_03190.
10-Formyltetrahydrofolate <=> 5,10-Methenyltetrahydrofolate. 5,10-Methenyltetrahydrofolate + H2O <=> 10-Formyltetrahydrofolate + H+ (R01655, EC 3.5.4.9). Catalysed by methylenetetrahydrofolate dehydrogenase (NADP+) / methenyltetrahydrofolate cyclohydrolase: CGLAR1_03690.
5,10-Methenyltetrahydrofolate <=> 5,10-Methylenetetrahydrofolate. 5,10-Methylenetetrahydrofolate + NADP+ <=> 5,10-Methenyltetrahydrofolate + NADPH (R01220, EC 1.5.1.5). Catalysed by methylenetetrahydrofolate dehydrogenase (NADP+) / methenyltetrahydrofolate cyclohydrolase: CGLAR1_03690.
5,10-Methylenetetrahydrofolate <=> 5-Methyltetrahydrofolate. 5-Methyltetrahydrofolate + NAD+ <=> 5,10-Methylenetetrahydrofolate + NADH + H+ (R07168, EC 1.5.1.54). Catalysed by methylenetetrahydrofolate reductase (NADH): CGLAR1_10165.
(2R)-3-Sulfolactate <=> 3-Sulfopyruvate. (2R)-3-Sulfolactate + NAD+ <=> 3-Sulfopyruvate + NADH + H+ (R07136, EC 1.1.1.37). Catalysed by malate dehydrogenase: CGLAR1_11245.
L-Aspartate <=> 4-Phospho-L-aspartate. ATP + L-Aspartate <=> ADP + 4-Phospho-L-aspartate (R00480, EC 2.7.2.4). Catalysed by aspartate kinase: CGLAR1_01555.
4-Phospho-L-aspartate <=> L-Aspartate 4-semialdehyde. L-Aspartate 4-semialdehyde + Orthophosphate + NADP+ <=> 4-Phospho-L-aspartate + NADPH + H+ (R02291, EC 1.2.1.11). Catalysed by aspartate-semialdehyde dehydrogenase: CGLAR1_01560.
Ascorbate <=> L-Ascorbate 6-phosphate. Protein N(pi)-phospho-L-histidine + Ascorbate <=> Protein histidine + L-Ascorbate 6-phosphate (R07671, EC 2.7.1.194). Catalysed by ascorbate PTS system EIIA or EIIAB component: CGLAR1_14565.
D-Galacturonate <=> D-Tagaturonate (R01983, EC 5.3.1.12). Catalysed by glucuronate isomerase: CGLAR1_11805.
3-Oxopropanoate <=> Acetyl-CoA. 3-Oxopropanoate + CoA + NAD+ <=> Acetyl-CoA + CO2 + NADH + H+ (R00705, EC 1.2.1.18, 1.2.1.27). Catalysed by malonate-semialdehyde dehydrogenase (acetylating) / methylmalonate-semialdehyde dehydrogenase: CGLAR1_01095.
3-Oxopropanoate <=> Acetyl-CoA. 3-Oxopropanoate + CoA + NADP+ <=> Acetyl-CoA + CO2 + NADPH + H+ (R00706, EC 1.2.1.18). Catalysed by malonate-semialdehyde dehydrogenase (acetylating) / methylmalonate-semialdehyde dehydrogenase: CGLAR1_01095.
D-Fructose 6-phosphate <=> D-Fructose 1,6-bisphosphate. ATP + D-Fructose 6-phosphate <=> ADP + D-Fructose 1,6-bisphosphate (R00756, EC 2.7.1.11). Catalysed by ATP-dependent phosphofructokinase / diphosphate-dependent phosphofructokinase: CGLAR1_06615.
Acetaldehyde <=> Acetate. Acetaldehyde + NAD+ + H2O <=> Acetate + NADH + H+ (R00710, EC 1.2.1.3). Catalysed by aldehyde dehydrogenase (NAD+): CGLAR1_03210, CGLAR1_12810.
Acetaldehyde <=> Acetate. Acetaldehyde + NADP+ + H2O <=> Acetate + NADPH + H+ (R00711, EC 1.2.1.-). Catalysed by aldehyde dehydrogenase: CGLAR1_13405.
Succinate <=> Succinyl-CoA. Succinyl-CoA + Acetate <=> Acetyl-CoA + Succinate (R10343, EC 2.8.3.18). Catalysed by succinyl-CoA:acetate CoA-transferase: CGLAR1_02950, CGLAR1_12220.
(S)-Malate <=> Glyoxylate. (S)-Malate + CoA <=> Acetyl-CoA + H2O + Glyoxylate (R00472, EC 2.3.3.9). Catalysed by malate synthase: CGLAR1_11000.
Pyruvate <=> Phosphoenolpyruvate. ATP + Pyruvate <=> ADP + Phosphoenolpyruvate (R00200, EC 2.7.1.40). Catalysed by pyruvate kinase: CGLAR1_09705, CGLAR1_13995.
Pyruvate <=> Acetyl-CoA. Pyruvate + CoA + NAD+ <=> Acetyl-CoA + CO2 + NADH + H+ (R00209, EC 1.2.1.104). Catalysed by pyruvate dehydrogenase E1 component: CGLAR1_10555; dihydrolipoyl dehydrogenase: CGLAR1_02230; pyruvate dehydrogenase E2 component (dihydrolipoyllysine-residue acetyltransferase): CGLAR1_10340.
Succinate semialdehyde <=> Succinate. Succinate semialdehyde + NAD+ + H2O <=> Succinate + NADH + H+ (R00713, EC 1.2.1.16). Catalysed by succinate-semialdehyde dehydrogenase / glutarate-semialdehyde dehydrogenase: CGLAR1_00530, CGLAR1_02835, gabD2.
Succinate semialdehyde <=> Succinate. Succinate semialdehyde + NADP+ + H2O <=> Succinate + NADPH + H+ (R00714, EC 1.2.1.16, 1.2.1.79). Catalysed by succinate-semialdehyde dehydrogenase / glutarate-semialdehyde dehydrogenase: CGLAR1_00530, CGLAR1_02835, gabD2.
(S)-3-Hydroxybutanoyl-CoA <=> Acetoacetyl-CoA. (S)-3-Hydroxybutanoyl-CoA + NADP+ <=> Acetoacetyl-CoA + NADPH + H+ (R01976, EC 1.1.1.157). Catalysed by 3-hydroxybutyryl-CoA dehydrogenase: CGLAR1_03190.
4-Methylcatechol <=> 3-Methyl-cis,cis-hexadienedioate. 4-Methylcatechol + Oxygen <=> 3-Methyl-cis,cis-hexadienedioate (R05299, EC 1.13.11.1). Catalysed by catechol 1,2-dioxygenase: CGLAR1_11355.
3-Methyl-cis,cis-hexadienedioate <=> 3-Methylmuconolactone (R09229, EC 5.5.1.1). Catalysed by muconate cycloisomerase: CGLAR1_11350.
Oxaloacetate <=> Phosphoenolpyruvate. GTP + Oxaloacetate <=> GDP + Phosphoenolpyruvate + CO2 (R00431, EC 4.1.1.32). Catalysed by phosphoenolpyruvate carboxykinase (GTP): CGLAR1_13765.
Oxaloacetate <=> Phosphoenolpyruvate. ITP + Oxaloacetate <=> IDP + Phosphoenolpyruvate + CO2 (R00726, EC 4.1.1.32). Catalysed by phosphoenolpyruvate carboxykinase (GTP): CGLAR1_13765.
L-Glutamate <=> L-Glutamine. 2 L-Glutamate + NADP+ <=> L-Glutamine + 2-Oxoglutarate + NADPH + H+ (R00114, EC 1.4.1.13). Catalysed by glutamate synthase (NADPH) small chain: gltD.
2-Oxoglutarate <=> Succinyl-CoA. 2-Oxoglutarate + CoA + NAD+ <=> Succinyl-CoA + CO2 + NADH + H+ (R08549, EC 1.2.1.105). Catalysed by dihydrolipoyl dehydrogenase: CGLAR1_02230; multifunctional 2-oxoglutarate metabolism enzyme: kgd (CGLAR1_06010).
4-Aminobutanoate <=> Succinate semialdehyde. 4-Aminobutanoate + 2-Oxoglutarate <=> Succinate semialdehyde + L-Glutamate (R01648, EC 2.6.1.19). Catalysed by 4-aminobutyrate aminotransferase / (S)-3-amino-2-methylpropionate transaminase / 5-aminovalerate transaminase: CGLAR1_02830.
